# Cardiolipin Biosynthesis CL(18:0/20:4(5Z,8Z,11Z,14Z)/22:6(4Z,7Z,10Z,13Z,16Z,19Z)/18:0) (SMP0078478, PW079494)

Organism: Bos taurus
Category: Metabolic

## Description
Cardiolipin (CL) is an important component of the inner mitochondrial membrane where it constitutes about 20% of the total lipid composition. It is essential for the optimal function of numerous enzymes that are involved in mitochondrial energy metabolism. (Wikipedia) Cardiolipin biosynthesis occurs mainly in the mitochondria, but there also exists an alternative synthesis route for CDP-diacylglycerol that takes place in the endoplasmic reticulum. This second route may supplement this pathway. All membrane-localized enzymes are coloured dark green in the image. First, dihydroxyacetone phosphate (or glycerone phosphate) from glycolysis is used by the cytosolic enzyme glycerol-3-phosphate dehydrogenase [NAD(+)] to synthesize sn-glycerol 3-phosphate. Second, the mitochondrial outer membrane enzyme glycerol-3-phosphate acyltransferase esterifies an acyl-group to the sn-1 position of sn-glycerol 3-phosphate to form 1-acyl-sn-glycerol 3-phosphate (lysophosphatidic acid or LPA). Third, the enzyme 1-acyl-sn-glycerol-3-phosphate acyltransferase converts LPA into phosphatidic acid (PA or 1,2-diacyl-sn-glycerol 3-phosphate) by esterifying an acyl-group to the sn-2 position of the glycerol backbone. PA is then transferred to the inner mitochondrial membrane to continue cardiolipin synthesis. Fourth, magnesium-dependent phosphatidate cytidylyltransferase catalyzes the conversion of PA into CDP-diacylglycerol. Fifth, CDP-diacylglycerol--glycerol-3-phosphate 3-phosphatidyltransferase synthesizes phosphatidylglycerophosphate (PGP). Sixth, phosphatidylglycerophosphatase and protein-tyrosine phosphatase dephosphorylates PGP to form phosphatidylglycerol (PG). Last, cardiolipin synthase catalyzes the synthesis of cardiolipin by transferring a phosphatidyl group from a second CDP-diacylglycerol to PG. It requires a divalent metal cation cofactor.

## Reactions and transport
1. NADH + Dihydroxyacetone phosphate + Hydrogen Ion => NAD + Glycerol 3-phosphate; catalyst: Glycerol-3-phosphate dehydrogenase [NAD(+)], cytoplasmic (GPD1)
2. Stearoyl-CoA + Glycerol 3-phosphate => Coenzyme A + LPA(18:0/0:0); catalyst: Dihydroxyacetone phosphate acyltransferase (GNPAT)
3. LPA(18:0/0:0) + Arachidonyl-CoA => Coenzyme A + PA(18:0/20:4(5Z,8Z,11Z,14Z)); catalyst: 1-acyl-sn-glycerol-3-phosphate acyltransferase delta (AGPAT4)
4. Transport: PA(18:0/20:4(5Z,8Z,11Z,14Z)) [Mitochondrial Outer Membrane] => PA(18:0/20:4(5Z,8Z,11Z,14Z)) [Mitochondrial Inner Membrane]
5. Cytidine triphosphate + PA(18:0/20:4(5Z,8Z,11Z,14Z)) => CDP-DG(18:0/20:4(5Z,8Z,11Z,14Z)) + Pyrophosphate; catalyst: Phosphatidate cytidylyltransferase 2 (CDS2); EC 2.7.7.41
6. CDP-DG(18:0/20:4(5Z,8Z,11Z,14Z)) + Glycerol 3-phosphate => PGP(18:0/20:4(5Z,8Z,11Z,14Z)) + Cytidine monophosphate; catalyst: CDP-diacylglycerol--glycerol-3-phosphate 3-phosphatidyltransferase, mitochondrial (PGS1); EC 2.7.8.5
7. PGP(18:0/20:4(5Z,8Z,11Z,14Z)) + Water => PG(18:0/20:4(5Z,8Z,11Z,14Z)) + Phosphate; catalyst: Protein tyrosine phosphatase, mitochondrial 1 (PTPMT1)
8. PG(18:0/20:4(5Z,8Z,11Z,14Z)) + CDP-DG(22:6(4Z,7Z,10Z,13Z,16Z,19Z)/18:0) => Cytidine monophosphate + CL(18:0/20:4(5Z,8Z,11Z,14Z)/22:6(4Z,7Z,10Z,13Z,16Z,19Z)/18:0); catalyst: CRLS1 protein (CRLS1)

## Linked pathways
Glycolysis via Dihydroxyacetone phosphate

## Proteins
Glycerol-3-phosphate dehydrogenase [NAD(+)], cytoplasmic (GPD1, Q5EA88); Phosphatidate cytidylyltransferase 2 (CDS2, A0JNC1); Dihydroxyacetone phosphate acyltransferase (GNPAT, A4IF87); CDP-diacylglycerol--glycerol-3-phosphate 3-phosphatidyltransferase, mitochondrial (PGS1, Q2KJ28); CRLS1 protein (CRLS1, A5PJS7); Protein tyrosine phosphatase, mitochondrial 1 (PTPMT1, Q2NKZ7); 1-acyl-sn-glycerol-3-phosphate acyltransferase delta (AGPAT4, Q5E9R2)

## Metabolites
Arachidonyl-CoA; CDP-DG(18:0/20:4(5Z,8Z,11Z,14Z)); CDP-DG(22:6(4Z,7Z,10Z,13Z,16Z,19Z)/18:0); CL(18:0/20:4(5Z,8Z,11Z,14Z)/22:6(4Z,7Z,10Z,13Z,16Z,19Z)/18:0); Coenzyme A; Cytidine monophosphate; Cytidine triphosphate; Dihydroxyacetone phosphate; Glycerol 3-phosphate; Hydrogen Ion; LPA(18:0/0:0); NAD; NADH; PA(18:0/20:4(5Z,8Z,11Z,14Z)); PG(18:0/20:4(5Z,8Z,11Z,14Z)); PGP(18:0/20:4(5Z,8Z,11Z,14Z)); Phosphate; Pyrophosphate; Stearoyl-CoA; Water